Folate biosynthesis in Micrococcus luteus (strain ATCC 4698 / DSM 20030 / JCM 1464 / NBRC 3333 / NCIMB 9278 / NCTC 2665 / VKM Ac-2230)
Subsystem of Path2Models BMID000000140451, a genome-scale metabolic model of Micrococcus luteus (strain ATCC 4698 / DSM 20030 / JCM 1464 / NBRC 3333 / NCIMB 9278 / NCTC 2665 / VKM Ac-2230). It holds 22 reactions and 20 genes.
The model assigns no subsystems; reactions are grouped by the KEGG pathway of their KEGG reaction, so a group may be only a fragment of its pathway. Arrows are two-way because the pipeline did not curate directions.

1. dihydrofolate:NAD+ oxidoreductase, EC 1.5.1.3
   H(+) + NADH(2-) + folate ⇌ dihydrofolate(2-) + NAD(+)  (intracellular)
   Genes: Mlut_17470

2. 5,6,7,8-tetrahydrofolate:NAD+ oxidoreductase, EC 1.5.1.3
   H(+) + NADH(2-) + dihydrofolate(2-) ⇌ (6S)-5,6,7,8-tetrahydrofolate + NAD(+)  (intracellular)
   Genes: Mlut_17470

3. 5,6,7,8-tetrahydrofolate:NAD+ oxidoreductase, EC 1.5.1.3
   2 H(+) + 2 NADH(2-) + folate ⇌ (6S)-5,6,7,8-tetrahydrofolate + 2 NAD(+)  (intracellular)
   Genes: Mlut_17470

4. 5,6,7,8-tetrahydrofolate:NADP+ oxidoreductase, EC 1.5.1.3
   H(+) + dihydrofolate(2-) + NADPH ⇌ NADP(+) + (6S)-5,6,7,8-tetrahydrofolate  (intracellular)
   Genes: Mlut_17470 or MetaCyc_GHH6_1744_MONOMER

5. dihydrofolate:NADP+ oxidoreductase, EC 1.5.1.3
   H(+) + NADPH + folate ⇌ dihydrofolate(2-) + NADP(+)  (intracellular)
   Genes: Mlut_17470

6. 7,8-dihydropteroate:L-glutamate ligase (ADP-forming), EC 6.3.2.12, 6.3.2.17
   H(+) + dihydrofolate(2-) + ADP + phosphate ⇌ ATP + L-glutamate + 7,8-dihydropteroate  (intracellular)
   Genes: Mlut_10060 or MetaCyc_GHH6_1004_MONOMER

7. 2-amino-4-hydroxy-6-hydroxymethyl-7,8-dihydropteridine-diphosphate:4-aminobenzoate 2-amino-4-hydroxydihydropteridine-6-methenyltransferase, EC 2.5.1.15
   2-Amino-4-hydroxy-6-hydroxymethyl-7,8-dihydropteridine diphosphate + 4-aminobenzoate ⇌ diphosphate(3-) + 7,8-dihydropteroate  (intracellular)
   Genes: Mlut_01260 or Mlut_14860 or MetaCyc_GHH6_1483_MONOMER or MetaCyc_GHH6_126_MONOMER

8. 2-amino-4-hydroxy-6-hydroxymethyl-7,8-dihydropteridine:4-aminobenzoate 2-amino-4-hydroxydihydropteridine-6-methenyltransferase, EC 2.5.1.15
   H2O + 7,8-dihydropteroate ⇌ 4-aminobenzoate + 2-amino-6-(hydroxymethyl)-7,8-dihydropteridin-4-ol  (intracellular)
   Genes: Mlut_01260 or Mlut_14860

9. ATP:2-amino-4-hydroxy-6-hydroxymethyl-7,8-dihydropteridine 6'-pyrophosphotransferase, EC 2.7.6.3
   H(+) + 2-Amino-4-hydroxy-6-hydroxymethyl-7,8-dihydropteridine diphosphate + AMP ⇌ ATP + 2-amino-6-(hydroxymethyl)-7,8-dihydropteridin-4-ol  (intracellular)
   Genes: Mlut_01280 or MetaCyc_GHH6_128_MONOMER

10. 2-amino-4-hydroxy-6-(D-erythro-1,2,3-trihydroxypropyl)-7,8-dihydropteridine glycolaldehyde-lyase, EC 4.1.2.25
   7,8-dihydroneopterin ⇌ glycolaldehyde + 2-amino-6-(hydroxymethyl)-7,8-dihydropteridin-4-ol  (intracellular)
   Genes: Mlut_01270 or MetaCyc_GHH6_127_MONOMER

11. 4-amino-4-deoxychorismate pyruvate-lyase, EC 4.1.3.38
   H(+) + pyruvate + 4-aminobenzoate ⇌ 4-amino-4-deoxychorismate(1-)  (intracellular)
   Genes: Mlut_18900 or MetaCyc_GHH6_1887_MONOMER

12. chorismate:L-glutamine aminotransferase, EC 2.6.1.85
   chorismate(2-) + L-glutamine zwitterion ⇌ 4-amino-4-deoxychorismate(1-) + L-glutamate  (intracellular)
   Genes: Mlut_00740 or Mlut_06300 or MetaCyc_GHH6_315_MONOMER or MetaCyc_GHH6_629_MONOMER

13. Tetrahydrofolyl-[Glu](n):L-glutamate gamma-ligase (ADP-forming), EC 6.3.2.17
   Tetrahydrofolyl-[Glu](n) + ATP + L-glutamate ⇌ Tetrahydrofolyl-[Glu](n) + ADP + phosphate  (intracellular)
   Genes: Mlut_10060

14. Tetrahydrofolate:L-glutamate gamma-ligase (ADP-forming), EC 6.3.2.17
   ATP + (6S)-5,6,7,8-tetrahydrofolate + L-glutamate ⇌ a tetrahydrofolate-glutamate + ADP + phosphate  (intracellular)
   Genes: Mlut_10060

15. R04638, EC 3.6.1.-, 3.6.1.n4
   H2O + 7,8-dihydroneopterin 3'-triphosphate(4-) ⇌ H(+) + diphosphate(3-) + 7,8-dihydroneopterin 3'-phosphate(2-)  (intracellular)

16. R04621, EC 3.6.1.-
   phosphate + 7,8-dihydroneopterin ⇌ 7,8-dihydroneopterin 3'-phosphate(2-) + H2O  (intracellular)

17. 5,6,7,8-tetrahydrofolate:NADP+ oxidoreductase, EC 1.5.1.3
   2 H(+) + 2 NADPH + folate ⇌ 2 NADP(+) + (6S)-5,6,7,8-tetrahydrofolate  (intracellular)
   Genes: Mlut_17470

18. 2-Amino-4-hydroxy-6-(erythro-1,2,3-trihydroxypropyl) dihydropteridine triphosphate hydrolase, EC 3.5.4.16
   H(+) + H2O + 7,8-dihydroneopterin 3'-triphosphate(4-) ⇌ 2,5-Diamino-6-(5'-triphosphoryl-3',4'-trihydroxy-2'-oxopentyl)- amino-4-oxopyrimidine  (intracellular)
   Genes: Mlut_01250

19. 2,5-Diaminopyrimidine nucleoside triphosphate mutase, EC 3.5.4.16
   H(+) + triaminopyrimidine triphosphate ⇌ 2,5-Diamino-6-(5'-triphosphoryl-3',4'-trihydroxy-2'-oxopentyl)- amino-4-oxopyrimidine  (intracellular)
   Genes: Mlut_01250

20. GTP 8,9-hydrolase, EC 3.5.4.16
   H(+) + H2O + GTP ⇌ Formamidopyrimidine nucleoside triphosphate  (intracellular)
   Genes: Mlut_01250

21. formamidopyrimidine nucleoside triphosphate amidohydrolase, EC 3.5.4.16
   H2O + Formamidopyrimidine nucleoside triphosphate ⇌ 2 H(+) + formate + triaminopyrimidine triphosphate  (intracellular)
   Genes: Mlut_01250

22. 2-Amino-4-hydroxy-6-(erythro-1,2,3-trihydroxypropyl) dihydropteridine triphosphate phosphohydrolase (alkaline optimum), EC 3.1.3.1
   3 H2O + 7,8-dihydroneopterin 3'-triphosphate(4-) ⇌ 2 H(+) + 3 phosphate + 7,8-dihydroneopterin  (intracellular)
   Genes: Mlut_19690

Genes: Mlut_17470, MetaCyc_GHH6_1744_MONOMER, Mlut_00740, Mlut_06300, MetaCyc_GHH6_315_MONOMER, MetaCyc_GHH6_629_MONOMER, Mlut_18900, MetaCyc_GHH6_1887_MONOMER, Mlut_10060, MetaCyc_GHH6_1004_MONOMER, Mlut_01260, Mlut_14860, MetaCyc_GHH6_1483_MONOMER, MetaCyc_GHH6_126_MONOMER, Mlut_01280, MetaCyc_GHH6_128_MONOMER, Mlut_01270, MetaCyc_GHH6_127_MONOMER, Mlut_01250, Mlut_19690